DARABCAT-PWY, DARABCATK12-PWY, PWY-5257 in an organism or community that the file does not name
Subsystem of Generated from BioCyc Pathway/Genome Database (bernardnguyen/RetSynth), a genome-scale metabolic model of an organism or community that the file does not name. It holds 3 reactions and 2 genes.

1. DARABISOM-RXN-CPD-12047//D-RIBULOSE.22., EC 5.3.1.3
   alpha-D-arabinopyranose ⇌ D-ribulose  (CCO-CYTOSOL)
   Genes: (b2802) or (G-7582)

2. DARABISOM-RXN-CPD-12049//D-RIBULOSE.22., EC 5.3.1.3
   beta-D-arabinopyranose ⇌ D-ribulose  (CCO-CYTOSOL)
   Genes: (b2802) or (G-7582)

3. D-Arabinose ketol-isomerase (DARABISOM-RXN), EC 5.3.1.3
   D-Arabinose ⇌ D-ribulose  (CCO-CYTOSOL)
   Genes: (b2802) or (G-7582)

Genes: b2802, G-7582